Glutamate metabolism in Clostridium perfringens SM101
Subsystem of AGORA2 Clostridium perfringens SM101, a genome-scale metabolic model of Clostridium perfringens SM101, version 2.01. It holds 7 reactions and 10 genes.

reaction | equation | compartment | EC | gene rule | PMID
GLUR: glutamate racemase | D-Glutamate <=> L-glutamate | cytosol | 5.1.1.3 | 289380.15.2492.peg | -
GLNS: Glutamine Synthetase | ATP + L-glutamate + Ammonium => ADP + L-glutamine + H+ + phosphate | cytosol | 6.3.1.2 | 289380.15.2493_20.peg | -
GLUN: glutaminase | L-glutamine + H2O => L-glutamate + Ammonium | cytosol | 1.4.1.13, 1.4.7.1, 3.5.1.2, 3.5.1.38, 4.3.3.6, 6.3.4.2, 6.3.5.2, 6.3.5.4, 6.3.5.5 | 289380.15.1938.peg or 289380.15.537.peg | -
GLUDC: Glutamate Decarboxylase | L-glutamate + H+ => 4-Aminobutanoate + CO2 | cytosol | 4.1.1.15 | CPR_RS10150 | -
GLUDy: glutamate dehydrogenase (NADP) | L-glutamate + H2O + NADP+ <=> 2-Oxoglutarate + H+ + NADPH + Ammonium | cytosol | 1.4.1.4 | 289380.15.1472_8.peg | -
GLUOX: L-Glutamate:NADP+ oxidoreductase (transaminating) | 2 L-glutamate + NADP+ <=> 2-Oxoglutarate + L-glutamine + H+ + NADPH | cytosol | 1.4.1.13 | CPR_RS06340 and CPR_RS12330 | -
GLUSx: glutamate synthase (NADH2) | 2-Oxoglutarate + L-glutamine + H+ + NADH => 2 L-glutamate + NAD+ | cytosol | 1.4.1.13 | 289380.15.1239_1.peg or 289380.15.2391_2.peg | -